One subsystem of SRR9206220.asm1 (Gibbons-Lab/2021_microbiome_course_data), a genome-scale metabolic model of an organism or community that the file does not name: 6 reactions and 4 genes.
The model file names no subsystems; reactions are grouped by the subsystem or pathway that their identifiers have in BiGG, VMH, KEGG or MetaCyc, so a group may be only a fragment of its pathway.

1. DACL
   4-aminobenzoate-glutamate + H2O + H+ <-> 4-Aminobenzoate + D-Glutamate  (cytosol)

2. Dihydropteroate synthase
   2 Amino 4 hydroxy 6 hydroxymethyl 7 8 dihydropteridine + 4-Aminobenzoate -> Dihydropteroate + H2O  (cytosol)
   Genes: k141_316_1
   MetaNetX MNXR142732

3. Dihydrofolate:NAD+ oxidoreductase, EC 1.5.1.3
   Folate + H+ + NADH -> 7,8-Dihydrofolate + NAD+  (cytosol)
   Genes: k141_230_20
   KEGG R02235; MetaNetX MNXR97399

4. Dihydroneopterin aldolase
   Dihydroneopterin -> 2 Amino 4 hydroxy 6 hydroxymethyl 7 8 dihydropteridine + Glycolaldehyde  (cytosol)
   Genes: k141_1026_2 or k141_2637_1
   MetaNetX MNXR138235

5. 5,6,7,8-Tetrahydrofolate:NAD+ oxidoreductase, EC 1.5.1.3
   Folate + 2 H+ + 2 NADH -> 2 NAD+ + 5,6,7,8-Tetrahydrofolate  (cytosol)
   Genes: k141_230_20
   KEGG R00937; MetaNetX MNXR104809

6. 5,6,7,8-Tetrahydrofolate:NADP+ oxidoreductase, EC 1.5.1.3
   Folate + 2 H+ + 2 NADPH -> 2 NADP+ + 5,6,7,8-Tetrahydrofolate  (cytosol)
   Genes: k141_230_20
   KEGG R00940; MetaNetX MNXR104810

Genes: k141_230_20, k141_1026_2, k141_2637_1, k141_316_1

Subsystem: Folate biosynthesis